Amino sugar and nucleotide sugar metabolism in Legionella pneumophila (strain Corby)
Subsystem of Path2Models BMID000000140299, a genome-scale metabolic model of Legionella pneumophila (strain Corby). It holds 21 reactions and 14 genes.
The model assigns no subsystems; reactions are grouped by the KEGG pathway of their KEGG reaction, so a group may be only a fragment of its pathway. Arrows are two-way because the pipeline did not curate directions.

1. Phosphoenolpyruvate:UDP-N-acetyl-D-glucosamine 1-carboxyvinyl-transferase, EC 2.5.1.7
   UDP-N-acetyl-alpha-D-glucosamine(2-) + phosphoenolpyruvate <=> UDP-N-acetyl-3-O-(1-carboxylatovinyl)-alpha-D-glucosamine + phosphate  (intracellular)
   Genes: LPC_2448 or LPC_2726
   KEGG R00660

2. UDP-N-acetylmuramate:NADP+ oxidoreductase, EC 1.1.1.158
   H(+) + NADH(2-) + UDP-N-acetyl-3-O-(1-carboxylatovinyl)-alpha-D-glucosamine <=> UDP-N-acetyl-alpha-D-muramate + NAD(+)  (intracellular)
   Genes: LPC_0528
   KEGG R03191

3. UDP-N-acetylmuramate:NADP+ oxidoreductase, EC 1.1.1.158
   H(+) + UDP-N-acetyl-3-O-(1-carboxylatovinyl)-alpha-D-glucosamine + NADPH <=> NADP(+) + UDP-N-acetyl-alpha-D-muramate  (intracellular)
   Genes: LPC_0528
   KEGG R03192

4. phosphoenolpyruvate:N-acetyl-D-mannosamine C-(1-carboxyvinyl)transferase (phosphate-hydrolysing, 2-carboxy-2-oxoethyl-forming), EC 2.5.1.56, 4.1.3.19
   H2O + N-acetyl-alpha-D-mannosamine + phosphoenolpyruvate <=> N-acetylneuraminate + phosphate  (intracellular)
   Genes: LPC_2540
   KEGG R01804

5. CTP:N-acetylneuraminate cytidylyltransferase, EC 2.7.7.43
   H(+) + diphosphate(3-) + CMP-N-acetyl-beta-neuraminate <=> N-acetylneuraminate + CTP(3-)  (intracellular)
   Genes: LPC_2541
   KEGG R01117

6. CTP:N-glycoloylneuraminate cytidylyltransferase, EC 2.7.7.43
   H(+) + diphosphate(3-) + CMP-N-glycoloyl-beta-neuraminate(2-) <=> N-glycoloylneuraminate + CTP(3-)  (intracellular)
   Genes: LPC_2541
   KEGG R04215

7. chitobiose N-acetylglucosaminohydrolase, EC 3.2.1.52
   N,N'-diacetylchitobiose + H2O <=> 2 N-acetyl-D-glucosamine  (intracellular)
   Genes: LPC_0658
   KEGG R00022, R06141

8. UDP-2-acetamido-3-amino-2,3-dideoxy-alpha-D-glucuronate:2-oxoglutarate aminotransferase, EC 2.6.1.-, 2.6.1.98
   2-oxoglutarate + UDP-2-acetamido-3-amino-2,3-dideoxy-alpha-D-glucuronate <=> UDP-2-acetamido-2-deoxy-alpha-D-ribo-hex-3-uluronate + L-glutamate  (intracellular)
   Genes: LPC_0840
   KEGG R10141

9. L-glutamine:D-fructose-6-phosphate isomerase (deaminating), EC 2.6.1.16
   L-glutamine zwitterion + beta-D-fructofuranose 6-phosphate(2-) <=> 2-ammonio-2-deoxy-D-glucopyranose 6-phosphate(1-) + L-glutamate  (intracellular)
   Genes: LPC_3120
   KEGG R00768

10. D-Glucosamine 1-phosphate 1,6-phosphomutase, EC 5.4.2.10, 5.4.2.2
   alpha-D-glucosamine 1-phosphate(1-) <=> 2-ammonio-2-deoxy-D-glucopyranose 6-phosphate(1-)  (intracellular)
   Genes: LPC_3080
   KEGG R02060

11. D-glucosamine-6-phosphate aminohydrolase (ketol isomerizing), EC 3.5.99.6
   H2O + 2-ammonio-2-deoxy-D-glucopyranose 6-phosphate(1-) <=> NH4(+) + beta-D-fructofuranose 6-phosphate(2-)  (intracellular)
   Genes: LPC_3120
   KEGG R00765

12. alpha-D-Glucose 6-phosphate ketol-isomerase, EC 5.3.1.9
   beta-D-fructofuranose 6-phosphate(2-) <=> alpha-D-glucose 6-phosphate(2-)  (intracellular)
   Genes: LPC_2533
   KEGG R02740

13. ATP:alpha-D-glucose 6-phosphotransferase, EC 2.7.1.1, 2.7.1.2
   H(+) + alpha-D-glucose 6-phosphate(2-) + ADP <=> ATP + alpha-D-glucose  (intracellular)
   Genes: LPC_2924
   KEGG R01786

14. Polyphosphate:D-glucose 6-phosphotransferase, EC 2.7.1.63
   an oligophosphate + alpha-D-glucose <=> an oligophosphate + alpha-D-glucose 6-phosphate(2-)  (intracellular)
   Genes: LPC_2924
   KEGG R02189

15. D-mannose-6-phosphate aldose-ketose-isomerase, EC 5.3.1.8
   beta-D-fructofuranose 6-phosphate(2-) <=> D-mannopyranose 6-phosphate(2-)  (intracellular)
   Genes: LPC_3173
   KEGG R00772, R01819

16. D-mannose 6-phosphate 1,6-phosphomutase, EC 5.4.2.8
   alpha-D-mannose 1-phosphate(2-) <=> D-mannopyranose 6-phosphate(2-)  (intracellular)
   Genes: LPC_1992
   KEGG R01818

17. phosphoenolpyruvate:N-acetyl-D-mannosamine-6-phosphate C-(1-carboxyvinyl)transferase (phosphate-hydrolysing, 2-carboxy-2-oxoethyl-forming), EC 2.5.1.56, 2.5.1.57
   N-acetyl-D-mannosamine-6-phosphate + H2O + phosphoenolpyruvate <=> N-acetylneuraminate-9-phosphate + phosphate  (intracellular)
   Genes: LPC_2540
   KEGG R04435

18. GTP:alpha-D-mannose-1-phosphate guanylyltransferase, EC 2.7.7.13
   H(+) + GTP + alpha-D-mannose 1-phosphate(2-) <=> diphosphate(3-) + GDP-alpha-D-mannose  (intracellular)
   Genes: LPC_3173
   KEGG R00885

19. GDP:D-mannose-1-phosphate guanylyltransferase, EC 2.7.7.22
   H(+) + GDP-alpha-D-mannose + phosphate <=> H(+) + GDP(2-) + alpha-D-mannose 1-phosphate(2-)  (intracellular)
   Genes: LPC_3173
   KEGG R00883

20. UTP:N-acetyl-alpha-D-glucosamine-1-phosphate uridylyltransferase, EC 2.7.7.23
   H(+) + diphosphate(3-) + UDP-N-acetyl-alpha-D-glucosamine(2-) <=> H(+) + UTP (3-) + N-acetyl-alpha-D-glucosamine 1-phosphate(2-)  (intracellular)
   Genes: LPC_3161
   KEGG R00416

21. Acetyl-CoA:D-glucosamine-1-phosphate N-acetyltransferase, EC 2.3.1.157
   H(+) + CoA + N-acetyl-alpha-D-glucosamine 1-phosphate(2-) <=> acetyl-CoA(4-) + alpha-D-glucosamine 1-phosphate(1-)  (intracellular)
   Genes: LPC_3161
   KEGG R05332